aerobic respiration II (cytochrome c) (yeast) in an organism or community that the file does not name
Subsystem of UTI89 (PaulineGHG/aucomana), a genome-scale metabolic model of an organism or community that the file does not name. It holds 3 reactions and 25 genes.

reaction | equation | compartment | EC | gene rule | PMID
CYTOCHROME-C-OXIDASE-RXN: hypothetical protein YjiJ | 4 a reduced c-type cytochrome [extracellular] + 8 H+ [cytosol] + dioxygen [cytosol] => 4 H+ [extracellular] + 2 H2O [cytosol] + 4 an oxidized c-type cytochrome [extracellular] | several | - | (UTI89_C2741) or (UTI89_C5041) or (UTI89_C1536) | -
RXN0-5330: NADH dehydrogenase (ubiquinone-8 ) | a ubiquinone + NADH + H+ => an ubiquinol + NAD+ | cytosol | - | (UTI89_C2560) or (UTI89_C2566) or (UTI89_C2563) or (UTI89_C2558) or (UTI89_C2561) or (UTI89_C2568) or (UTI89_C2557) or (UTI89_C2564) or (UTI89_C2567) or (UTI89_C2562) or (UTI89_C2556) or (UTI89_C2565) or (UTI89_C2559) | -
SUCCINATE-DEHYDROGENASE-UBIQUINONE-RXN: aromatic amino acid transport protein AroP | succinate + a ubiquinone => an ubiquinol + fumarate | cytosol | - | (UTI89_C4754) or (UTI89_C0720) or (UTI89_C4753) or (UTI89_C0719) or (UTI89_C0717) or (UTI89_C4751) or (UTI89_C0120) or (UTI89_C0718) or (UTI89_C4752) | -